Exchange and demand reactions in Sorghum bicolor
Subsystem of Sorghum_bicolor_SEED_model (dengxiao01/model_contorl), a genome-scale metabolic model of Sorghum bicolor. It holds 18 reactions.

Boundary reactions, mitochondria_0, both ways: S-Adenosyl-4-methylthio-2-oxobutanoate; S-Adenosyl-4-methylthio-2-oxobutanoate.
Boundary reactions, extracellular_0, both ways: K+; Sulfate; H2O; CO2; O2; Urea; H+; Cl-; Nitrite; Nitrate; Phosphate; Sucrose; NH3; CO; hn.
Boundary reactions, cytosol_0, both ways: Biomass.